Lactobacillus gasseri SV-16A-US (Tjmoutinho/Lactobacillus): Primary bile acid biosynthesis
Organism: Lactobacillus gasseri
6 reactions and 2 genes.
The model file names no subsystems; reactions are grouped by the subsystem or pathway that their identifiers have in BiGG, VMH, KEGG or MetaCyc, so a group may be only a fragment of its pathway.

1. chenodeoxycholoyltaurine amidohydrolase, EC 3.5.1.24, 3.5.1.74
   H2O + Taurochenodeoxycholate <-> Taurine + Chenodiol  (cytosol)
   Genes: 575604_._3_._peg_._1039

2. Taurocholate amidohydrolase, EC 3.5.1.24
   H2O + Taurocholate <-> Taurine + Cholate  (cytosol)
   Genes: 575604_._3_._peg_._1039

3. Glycocholate amidohydrolase, EC 3.5.1.24
   H2O + Glycocholate <-> Glycine + Cholate  (cytosol)
   Genes: 575604_._3_._peg_._1039

4. Glycochenodeoxycholate amidohydrolase, EC 3.5.1.24
   H2O + Glycochenodeoxycholate <-> Glycine + Chenodiol  (cytosol)
   Genes: 575604_._3_._peg_._1039

5. 3alpha,7alpha,12alpha-trihydroxy-5beta-cholanoyl-CoA:propanoyl-CoA C-acyltransferase, EC 2.3.1.176
   Propionyl-CoA + Choloyl-CoA <-> CoA + 3alpha,7alpha,12alpha-Trihydroxy-5beta-24-oxocholestanoyl-CoA  (cytosol)
   Genes: 575604_._3_._peg_._438

6. Propanoyl-CoA:acetyl-CoA C-acyltransferase, EC 2.3.1.176
   Propionyl-CoA + Chenodeoxycholoyl-CoA <-> CoA + 3alpha,7alpha-Dihydroxy-5beta-24-oxocholestanoyl-CoA  (cytosol)
   Genes: 575604_._3_._peg_._438

Genes: 575604_._3_._peg_._1039, 575604_._3_._peg_._438